Azoarcus sp. EbN1 SEED model (ModelSEED/ProjectNotebooks): genome-scale metabolic model of Aromatoleum aromaticum EbN1
File Azoarcus sp. EbN1.xml in the GitHub repository ModelSEED/ProjectNotebooks.

The model has 1063 reactions, 1073 metabolites and 801 genes. Metabolites by compartment: cytosol 938, extracellular 135.

Subsystems (reactions, genes):
- Reactions with no subsystem: 519, 389
- Exchange and demand reactions: 68, 0
- Fatty Acid Biosynthesis FASII: 33, 13
- Folate Biosynthesis: 16, 12
- pyrimidine conversions: 16, 9
- TCA Cycle: 15, 24
- Methionine Biosynthesis: 14, 13
- Purine conversions: 13, 12
- Branched-Chain Amino Acid Biosynthesis: 13, 14
- Coenzyme B12 biosynthesis: 12, 10
- KDO2-Lipid A biosynthesis: 12, 13
- De Novo Purine Biosynthesis: 11, 12
- Heme and Siroheme Biosynthesis: 11, 11
- Mevalonate Branch of Isoprenoid Biosynthesis: 10, 9
- Leucine Degradation and HMG-CoA Metabolism: 10, 17
- Histidine Biosynthesis: 9, 10
- Tryptophan synthesis: 9, 8
- Coenzyme A Biosynthesis: 9, 8
- Ubiquinone Biosynthesis: 8, 21
- Arginine Biosynthesis: 8, 9
- Isoleucine degradation: 8, 31
- NAD and NADP cofactor biosynthesis global: 8, 8
- Riboflavin, FMN and FAD metabolism: 8, 6
- Common Pathway For Synthesis of Aromatic Compounds (DAHP synthase to chorismate): 7, 12
- Glutamine, Glutamate, Aspartate and Asparagine Biosynthesis: 7, 10
- Lysine Biosynthesis DAP Pathway: 7, 9
- n-Phenylalkanoic acid degradation: 6, 12
- Glycerol and Glycerol-3-phosphate Uptake and Utilization: 6, 4
- Cobalamin synthesis: 6, 6
- Pyruvate metabolism II: acetyl-CoA, acetogenesis from pyruvate: 5, 9
- Glycolysis and Gluconeogenesis: 5, 6
- Inorganic Sulfur Assimilation: 5, 6
- Valine degradation: 5, 19
- Proline Synthesis: 5, 4
- LOS core oligosaccharide biosynthesis: 5, 4
- Pyruvate metabolism I: anaplerotic reactions, PEP: 5, 8
- MLST: 5, 11
- Thiamin biosynthesis: 5, 5
- Pentose phosphate pathway: 4, 3
- Sialic Acid Metabolism: 4, 4
- dTDP-rhamnose synthesis: 4, 7
- Sucrose Metabolism: 4, 3
- Threonine and Homoserine Biosynthesis: 4, 4
- Polyamine Metabolism: 4, 2
- Pyridoxin (Vitamin B6) Biosynthesis: 4, 5
- Arginine and Ornithine Degradation: 4, 3
- Biotin biosynthesis: 4, 4
- Formaldehyde assimilation: Ribulose monophosphate pathway: 4, 3
- Histidine Degradation: 4, 4
- Fermentations: Mixed acid: 3, 10
- Acetyl-CoA fermentation to Butyrate: 3, 7
- Butanol Biosynthesis: 3, 23
- Isoprenoid Biosynthesis: 3, 2
- Serine Biosynthesis: 3, 4
- Mannose Metabolism: 3, 3
- Glycine cleavage system: 3, 4
- Methylglyoxal Metabolism: 3, 4
- Proline, 4-hydroxyproline uptake and utilization: 3, 1
- Propionyl-CoA to Succinyl-CoA Module: 3, 6
- Inositol catabolism: 2, 2
- Calvin-Benson cycle: 2, 2
- Alanine biosynthesis: 2, 2
- Maltose and Maltodextrin Utilization: 2, 3
- Trehalose Biosynthesis: 2, 2
- Carotenoids: 2, 2
- Lysine degradation: 2, 2
- One-carbon metabolism by tetrahydropterines: 2, 2
- Methylcitrate cycle: 2, 1
- Protection from Reactive Oxygen Species: 2, 2
- Phenylalanine and Tyrosine Branches from Chorismate: 2, 1
- D-galactarate, D-glucarate and D-glycerate catabolism: 2, 3
- Catechol branch of beta-ketoadipate pathway: 2, 2
- Menaquinone and Phylloquinone Biosynthesis: 2, 2
- Glycerolipid and Glycerophospholipid Metabolism in Bacteria: 2, 10
- Glyoxylate bypass: 2, 9
- Methionine Salvage: 2, 2
- CMP-N-acetylneuraminate Biosynthesis: 1, 2
- Teichoic and lipoteichoic acids biosynthesis: 1, 1
- Pyruvate Alanine Serine Interconversions: 1, 1
- Methicillin resistance in Staphylococci: 1, 1
- Alginate metabolism: 1, 1
- D-ribose utilization: 1, 1
- D-Tagatose and Galactitol Utilization: 1, 1
- Threonine anaerobic catabolism gene cluster: 1, 1
- N-linked Glycosylation in Bacteria: 1, 2
- Protein Acetylation and Deacetylation in Bacteria: 1, 1
- Biphenyl Degradation: 1, 1
- Di-Inositol-Phosphate biosynthesis: 1, 2
- Phenylalanine synthesis: 1, 1
- Glutathione synthesis: 1, 1
- Aromatic amino acid degradation: 1, 1
- Hexitol degradation: 1, 1
- Siderophore enterobactin biosynthesis and ferric enterbactin transport: 1, 1
- Serine-glyoxylate cycle: 1, 1
- Propanediol utilization: 1, 1
- Pyruvate:ferredoxin oxidoreductase: 1, 4
- Lipid A-Ara4N pathway ( Polymyxin resistance ): 1, 2
- tRNA processing: 1, 8
- Succinate dehydrogenase: 1, 7
- Pterin biosynthesis: 1, 1
- Glu-tRNA(Gln) transamidation: 1, 1
- Glycolate, glyoxylate interconversions: 1, 1
- Terminal cytochrome C oxidases: 1, 15
- Protocatechuate branch of beta-ketoadipate pathway: 1, 1
- Chorismate Synthesis: 1, 1
- tRNA modification Archaea Henri: 1, 2
- Glyoxylate Synthesis: 1, 1